Model Exported from COBRA Toolbox (emilpaulitz/PCM): Lightreactions (part 13 of 70)
Organism: an organism or community that the file does not name
7 reactions and 125 genes.

(continued) (ATTanz_1_CG10110 and ATTanz_1_CG10590 and ATTanz_1_CG11030 and ATTanz_1_CG11360 and ATTanz_1_1G15490 and ATTanz_1_1G42390 and ATTanz_1_1G59910 and ATTanz_1_1G70640 and ATTanz_1_2G14190 and ATTanz_1_2G29960 and ATTanz_1_3G30260 and ATTanz_1_4G28350 and ATTanz_1_5G66040 and AtCg00070 and AtCg00080 and AtCg00220 and AtCg00270 and AtCg00300 and AtCg00550 and AtCg00560 and AtCg00570 and AtCg00580 and AtCg00690 and AtCg00700) or (ATTanz_1_CG10110 and ATTanz_1_CG10590 and ATTanz_1_CG10940 and ATTanz_1_CG11450 and ATTanz_1_1G15490 and ATTanz_1_1G42390 and ATTanz_1_1G59910 and ATTanz_1_1G70640 and ATTanz_1_2G14190 and ATTanz_1_2G29960 and ATTanz_1_3G30260 and ATTanz_1_4G28350 and ATTanz_1_5G66040 and AtCg00070 and AtCg00080 and AtCg00220 and AtCg00270 and AtCg00300 and AtCg00550 and AtCg00560 and AtCg00570 and AtCg00580 and AtCg00690 and AtCg00700) or (ATTanz_1_CG10110 and ATTanz_1_CG10590 and ATTanz_1_CG10930 and ATTanz_1_CG11460 and ATTanz_1_1G15490 and ATTanz_1_1G42390 and ATTanz_1_1G59910 and ATTanz_1_1G70640 and ATTanz_1_2G14190 and ATTanz_1_2G29960 and ATTanz_1_3G30260 and ATTanz_1_4G28350 and ATTanz_1_5G66040 and AtCg00070 and AtCg00080 and AtCg00220 and AtCg00270 and AtCg00300 and AtCg00550 and AtCg00560 and AtCg00570 and AtCg00580 and AtCg00690 and AtCg00700) or (ATTanz_1_CG10040 and ATTanz_1_CG10540 and ATTanz_1_CG11250 and ATTanz_1_CG11260 and ATTanz_1_1G15490 and ATTanz_1_1G42390 and ATTanz_1_1G59910 and ATTanz_1_1G70640 and ATTanz_1_2G14190 and ATTanz_1_2G29960 and ATTanz_1_3G30260 and ATTanz_1_4G28350 and ATTanz_1_5G66040 and AtCg00070 and AtCg00080 and AtCg00220 and AtCg00270 and AtCg00300 and AtCg00550 and AtCg00560 and AtCg00570 and AtCg00580 and AtCg00690 and AtCg00700) or (ATTanz_1_CG10040 and ATTanz_1_CG10540 and ATTanz_1_CG11160 and ATTanz_1_CG11350 and ATTanz_1_1G15490 and ATTanz_1_1G42390 and ATTanz_1_1G59910 and ATTanz_1_1G70640 and ATTanz_1_2G14190 and ATTanz_1_2G29960 and ATTanz_1_3G30260 and ATTanz_1_4G28350 and ATTanz_1_5G66040 and AtCg00070 and AtCg00080 and AtCg00220 and AtCg00270 and AtCg00300 and AtCg00550 and AtCg00560 and AtCg00570 and AtCg00580 and AtCg00690 and AtCg00700) or (ATTanz_1_CG10040 and ATTanz_1_CG10540 and ATTanz_1_CG11150 and ATTanz_1_CG11360 and ATTanz_1_1G15490 and ATTanz_1_1G42390 and ATTanz_1_1G59910 and ATTanz_1_1G70640 and ATTanz_1_2G14190 and ATTanz_1_2G29960 and ATTanz_1_3G30260 and ATTanz_1_4G28350 and ATTanz_1_5G66040 and AtCg00070 and AtCg00080 and AtCg00220 and AtCg00270 and AtCg00300 and AtCg00550 and AtCg00560 and AtCg00570 and AtCg00580 and AtCg00690 and AtCg00700) or (ATTanz_1_CG10360 and ATTanz_1_CG10430 and ATTanz_1_CG11040 and ATTanz_1_CG11250 and ATTanz_1_1G15490 and ATTanz_1_1G42390 and ATTanz_1_1G59910 and ATTanz_1_1G70640 and ATTanz_1_2G14190 and ATTanz_1_2G29960 and ATTanz_1_3G30260 and ATTanz_1_4G28350 and ATTanz_1_5G66040 and AtCg00070 and AtCg00080 and AtCg00220 and AtCg00270 and AtCg00300 and AtCg00550 and AtCg00560 and AtCg00570 and AtCg00580 and AtCg00690 and AtCg00700) or (ATTanz_1_CG10360 and ATTanz_1_CG10430 and ATTanz_1_CG11030 and ATTanz_1_CG11260 and ATTanz_1_1G15490 and ATTanz_1_1G42390 and ATTanz_1_1G59910 and ATTanz_1_1G70640 and ATTanz_1_2G14190 and ATTanz_1_2G29960 and ATTanz_1_3G30260 and ATTanz_1_4G28350 and ATTanz_1_5G66040 and AtCg00070 and AtCg00080 and AtCg00220 and AtCg00270 and AtCg00300 and AtCg00550 and AtCg00560 and AtCg00570 and AtCg00580 and AtCg00690 and AtCg00700) or (ATTanz_1_CG10360 and ATTanz_1_CG10430 and ATTanz_1_CG10940 and ATTanz_1_CG11350 and ATTanz_1_1G15490 and ATTanz_1_1G42390 and ATTanz_1_1G59910 and ATTanz_1_1G70640 and ATTanz_1_2G14190 and ATTanz_1_2G29960 and ATTanz_1_3G30260 and ATTanz_1_4G28350 and ATTanz_1_5G66040 and AtCg00070 and AtCg00080 and AtCg00220 and AtCg00270 and AtCg00300 and AtCg00550 and AtCg00560 and AtCg00570 and AtCg00580 and AtCg00690 and AtCg00700) or (ATTanz_1_CG10360 and ATTanz_1_CG10430 and ATTanz_1_CG10930 and ATTanz_1_CG11360 and ATTanz_1_1G15490 and ATTanz_1_1G42390 and ATTanz_1_1G59910 and ATTanz_1_1G70640 and ATTanz_1_2G14190 and ATTanz_1_2G29960 and ATTanz_1_3G30260 and ATTanz_1_4G28350 and ATTanz_1_5G66040 and AtCg00070 and AtCg00080 and AtCg00220 and AtCg00270 and AtCg00300 and AtCg00550 and AtCg00560 and AtCg00570 and AtCg00580 and AtCg00690 and AtCg00700) or (ATTanz_1_CG10300 and ATTanz_1_CG10590 and ATTanz_1_CG11040 and ATTanz_1_CG11150 and ATTanz_1_1G15490 and ATTanz_1_1G42390 and ATTanz_1_1G59910 and ATTanz_1_1G70640 and ATTanz_1_2G14190 and ATTanz_1_2G29960 and ATTanz_1_3G30260 and ATTanz_1_4G28350 and ATTanz_1_5G66040 and AtCg00070 and AtCg00080 and AtCg00220 and AtCg00270 and AtCg00300 and AtCg00550 and AtCg00560 and AtCg00570 and AtCg00580 and AtCg00690 and AtCg00700) or (ATTanz_1_CG10300 and ATTanz_1_CG10590 and ATTanz_1_CG11030 and ATTanz_1_CG11160 and ATTanz_1_1G15490 and ATTanz_1_1G42390 and ATTanz_1_1G59910 and ATTanz_1_1G70640 and ATTanz_1_2G14190 and ATTanz_1_2G29960 and ATTanz_1_3G30260 and ATTanz_1_4G28350 and ATTanz_1_5G66040 and AtCg00070 and AtCg00080 and AtCg00220 and AtCg00270 and AtCg00300 and AtCg00550 and AtCg00560 and AtCg00570 and AtCg00580 and AtCg00690 and AtCg00700) or (ATTanz_1_CG10300 and ATTanz_1_CG10590 and ATTanz_1_CG10940 and ATTanz_1_CG11250 and ATTanz_1_1G15490 and ATTanz_1_1G42390 and ATTanz_1_1G59910 and ATTanz_1_1G70640 and ATTanz_1_2G14190 and ATTanz_1_2G29960 and ATTanz_1_3G30260 and ATTanz_1_4G28350 and ATTanz_1_5G66040 and AtCg00070 and AtCg00080 and AtCg00220 and AtCg00270 and AtCg00300 and AtCg00550 and AtCg00560 and AtCg00570 and AtCg00580 and AtCg00690 and AtCg00700) or (ATTanz_1_CG10300 and ATTanz_1_CG10590 and ATTanz_1_CG10930 and ATTanz_1_CG11260 and ATTanz_1_1G15490 and ATTanz_1_1G42390 and ATTanz_1_1G59910 and ATTanz_1_1G70640 and ATTanz_1_2G14190 and ATTanz_1_2G29960 and ATTanz_1_3G30260 and ATTanz_1_4G28350 and ATTanz_1_5G66040 and AtCg00070 and AtCg00080 and AtCg00220 and AtCg00270 and AtCg00300 and AtCg00550 and AtCg00560 and AtCg00570 and AtCg00580 and AtCg00690 and AtCg00700) or (ATTanz_1_CG10300 and ATTanz_1_CG10590 and ATTanz_1_CG10730 and ATTanz_1_CG11460 and ATTanz_1_1G15490 and ATTanz_1_1G42390 and ATTanz_1_1G59910 and ATTanz_1_1G70640 and ATTanz_1_2G14190 and ATTanz_1_2G29960 and ATTanz_1_3G30260 and ATTanz_1_4G28350 and ATTanz_1_5G66040 and AtCg00070 and AtCg00080 and AtCg00220 and AtCg00270 and AtCg00300 and AtCg00550 and AtCg00560 and AtCg00570 and AtCg00580 and AtCg00690 and AtCg00700) or (ATTanz_1_CG10190 and ATTanz_1_CG10590 and ATTanz_1_CG10730 and ATTanz_1_CG11570 and ATTanz_1_1G15490 and ATTanz_1_1G42390 and ATTanz_1_1G59910 and ATTanz_1_1G70640 and ATTanz_1_2G14190 and ATTanz_1_2G29960 and ATTanz_1_3G30260 and ATTanz_1_4G28350 and ATTanz_1_5G66040 and AtCg00070 and AtCg00080 and AtCg00220 and AtCg00270 and AtCg00300 and AtCg00550 and AtCg00560 and AtCg00570 and AtCg00580 and AtCg00690 and AtCg00700) or (ATTanz_1_CG10190 and ATTanz_1_CG10500 and ATTanz_1_CG11040 and ATTanz_1_CG11350 and ATTanz_1_1G15490 and ATTanz_1_1G42390 and ATTanz_1_1G59910 and ATTanz_1_1G70640 and ATTanz_1_2G14190 and ATTanz_1_2G29960 and ATTanz_1_3G30260 and ATTanz_1_4G28350 and ATTanz_1_5G66040 and AtCg00070 and AtCg00080 and AtCg00220 and AtCg00270 and AtCg00300 and AtCg00550 and AtCg00560 and AtCg00570 and AtCg00580 and AtCg00690 and AtCg00700) or (ATTanz_1_CG10190 and ATTanz_1_CG10500 and ATTanz_1_CG11030 and ATTanz_1_CG11360 and ATTanz_1_1G15490 and ATTanz_1_1G42390 and ATTanz_1_1G59910 and ATTanz_1_1G70640 and ATTanz_1_2G14190 and ATTanz_1_2G29960 and ATTanz_1_3G30260 and ATTanz_1_4G28350 and ATTanz_1_5G66040 and AtCg00070 and AtCg00080 and AtCg00220 and AtCg00270 and AtCg00300 and AtCg00550 and AtCg00560 and AtCg00570 and AtCg00580 and AtCg00690 and AtCg00700) or (ATTanz_1_CG10190 and ATTanz_1_CG10500 and ATTanz_1_CG10940 and ATTanz_1_CG11450 and ATTanz_1_1G15490 and ATTanz_1_1G42390 and ATTanz_1_1G59910 and ATTanz_1_1G70640 and ATTanz_1_2G14190 and ATTanz_1_2G29960 and ATTanz_1_3G30260 and ATTanz_1_4G28350 and ATTanz_1_5G66040 and AtCg00070 and AtCg00080 and AtCg00220 and AtCg00270 and AtCg00300 and AtCg00550 and AtCg00560 and AtCg00570 and AtCg00580 and AtCg00690 and AtCg00700) or (ATTanz_1_CG10190 and ATTanz_1_CG10500 and ATTanz_1_CG10930 and ATTanz_1_CG11460 and ATTanz_1_1G15490 and ATTanz_1_1G42390 and ATTanz_1_1G59910 and ATTanz_1_1G70640 and ATTanz_1_2G14190 and ATTanz_1_2G29960 and ATTanz_1_3G30260 and ATTanz_1_4G28350 and ATTanz_1_5G66040 and AtCg00070 and AtCg00080 and AtCg00220 and AtCg00270 and AtCg00300 and AtCg00550 and AtCg00560 and AtCg00570 and AtCg00580 and AtCg00690 and AtCg00700) or (ATTanz_1_CG10040 and ATTanz_1_CG10540 and ATTanz_1_CG10930 and ATTanz_1_CG11570 and ATTanz_1_1G15490 and ATTanz_1_1G42390 and ATTanz_1_1G59910 and ATTanz_1_1G70640 and ATTanz_1_2G14190 and ATTanz_1_2G29960 and ATTanz_1_3G30260 and ATTanz_1_4G28350 and ATTanz_1_5G66040 and AtCg00070 and AtCg00080 and AtCg00220 and AtCg00270 and AtCg00300 and AtCg00550 and AtCg00560 and AtCg00570 and AtCg00580 and AtCg00690 and AtCg00700) or (ATTanz_1_CG10040 and ATTanz_1_CG10430 and ATTanz_1_CG11260 and ATTanz_1_CG11350 and ATTanz_1_1G15490 and ATTanz_1_1G42390 and ATTanz_1_1G59910 and ATTanz_1_1G70640 and ATTanz_1_2G14190 and ATTanz_1_2G29960 and ATTanz_1_3G30260 and ATTanz_1_4G28350 and ATTanz_1_5G66040 and AtCg00070 and AtCg00080 and AtCg00220 and AtCg00270 and AtCg00300 and AtCg00550 and AtCg00560 and AtCg00570 and AtCg00580 and AtCg00690 and AtCg00700) or (ATTanz_1_CG10040 and ATTanz_1_CG10430 and ATTanz_1_CG11250 and ATTanz_1_CG11360 and ATTanz_1_1G15490 and ATTanz_1_1G42390 and ATTanz_1_1G59910 and ATTanz_1_1G70640 and ATTanz_1_2G14190 and ATTanz_1_2G29960 and ATTanz_1_3G30260 and ATTanz_1_4G28350 and ATTanz_1_5G66040 and AtCg00070 and AtCg00080 and AtCg00220 and AtCg00270 and AtCg00300 and AtCg00550 and AtCg00560 and AtCg00570 and AtCg00580 and AtCg00690 and AtCg00700) or (ATTanz_1_CG10040 and ATTanz_1_CG10430 and ATTanz_1_CG11160 and ATTanz_1_CG11450 and ATTanz_1_1G15490 and ATTanz_1_1G42390 and ATTanz_1_1G59910 and ATTanz_1_1G70640 and ATTanz_1_2G14190 and ATTanz_1_2G29960 and ATTanz_1_3G30260 and ATTanz_1_4G28350 and ATTanz_1_5G66040 and AtCg00070 and AtCg00080 and AtCg00220 and AtCg00270 and AtCg00300 and AtCg00550 and AtCg00560 and AtCg00570 and AtCg00580 and AtCg00690 and AtCg00700) or (ATTanz_1_CG10040 and ATTanz_1_CG10430 and ATTanz_1_CG11150 and ATTanz_1_CG11460 and ATTanz_1_1G15490 and ATTanz_1_1G42390 and ATTanz_1_1G59910 and ATTanz_1_1G70640 and ATTanz_1_2G14190 and ATTanz_1_2G29960 and ATTanz_1_3G30260 and ATTanz_1_4G28350 and ATTanz_1_5G66040 and AtCg00070 and AtCg00080 and AtCg00220 and AtCg00270 and AtCg00300 and AtCg00550 and AtCg00560 and AtCg00570 and AtCg00580 and AtCg00690 and AtCg00700) or (ATTanz_1_CG10190 and ATTanz_1_CG10590 and ATTanz_1_CG11040 and ATTanz_1_CG11250 and ATTanz_1_1G15490 and ATTanz_1_1G42390 and ATTanz_1_1G59910 and ATTanz_1_1G70640 and ATTanz_1_2G14190 and ATTanz_1_2G29960 and ATTanz_1_3G30260 and ATTanz_1_4G28350 and ATTanz_1_5G66040 and AtCg00070 and AtCg00080 and AtCg00220 and AtCg00270 and AtCg00300 and AtCg00550 and AtCg00560 and AtCg00570 and AtCg00580 and AtCg00690 and AtCg00700) or (ATTanz_1_CG10190 and ATTanz_1_CG10590 and ATTanz_1_CG11030 and ATTanz_1_CG11260 and ATTanz_1_1G15490 and ATTanz_1_1G42390 and ATTanz_1_1G59910 and ATTanz_1_1G70640 and ATTanz_1_2G14190 and ATTanz_1_2G29960 and ATTanz_1_3G30260 and ATTanz_1_4G28350 and ATTanz_1_5G66040 and AtCg00070 and AtCg00080 and AtCg00220 and AtCg00270 and AtCg00300 and AtCg00550 and AtCg00560 and AtCg00570 and AtCg00580 and AtCg00690 and AtCg00700) or (ATTanz_1_CG10190 and ATTanz_1_CG10590 and ATTanz_1_CG10940 and ATTanz_1_CG11350 and ATTanz_1_1G15490 and ATTanz_1_1G42390 and ATTanz_1_1G59910 and ATTanz_1_1G70640 and ATTanz_1_2G14190 and ATTanz_1_2G29960 and ATTanz_1_3G30260 and ATTanz_1_4G28350 and ATTanz_1_5G66040 and AtCg00070 and AtCg00080 and AtCg00220 and AtCg00270 and AtCg00300 and AtCg00550 and AtCg00560 and AtCg00570 and AtCg00580 and AtCg00690 and AtCg00700) or (ATTanz_1_CG10190 and ATTanz_1_CG10590 and ATTanz_1_CG10930 and ATTanz_1_CG11360 and ATTanz_1_1G15490 and ATTanz_1_1G42390 and ATTanz_1_1G59910 and ATTanz_1_1G70640 and ATTanz_1_2G14190 and ATTanz_1_2G29960 and ATTanz_1_3G30260 and ATTanz_1_4G28350 and ATTanz_1_5G66040 and AtCg00070 and AtCg00080 and AtCg00220 and AtCg00270 and AtCg00300 and AtCg00550 and AtCg00560 and AtCg00570 and AtCg00580 and AtCg00690 and AtCg00700) or (ATTanz_1_CG10040 and ATTanz_1_CG10540 and ATTanz_1_CG11040 and ATTanz_1_CG11450 and ATTanz_1_1G15490 and ATTanz_1_1G42390 and ATTanz_1_1G59910 and ATTanz_1_1G70640 and ATTanz_1_2G14190 and ATTanz_1_2G29960 and ATTanz_1_3G30260 and ATTanz_1_4G28350 and ATTanz_1_5G66040 and AtCg00070 and AtCg00080 and AtCg00220 and AtCg00270 and AtCg00300 and AtCg00550 and AtCg00560 and AtCg00570 and AtCg00580 and AtCg00690 and AtCg00700) or (ATTanz_1_CG10040 and ATTanz_1_CG10540 and ATTanz_1_CG11030 and ATTanz_1_CG11460 and ATTanz_1_1G15490 and ATTanz_1_1G42390 and ATTanz_1_1G59910 and ATTanz_1_1G70640 and ATTanz_1_2G14190 and ATTanz_1_2G29960 and ATTanz_1_3G30260 and ATTanz_1_4G28350 and ATTanz_1_5G66040 and AtCg00070 and AtCg00080 and AtCg00220 and AtCg00270 and AtCg00300 and AtCg00550 and AtCg00560 and AtCg00570 and AtCg00580 and AtCg00690 and AtCg00700) or (ATTanz_1_CG10040 and ATTanz_1_CG10430 and ATTanz_1_CG11030 and ATTanz_1_CG11570 and ATTanz_1_1G15490 and ATTanz_1_1G42390 and ATTanz_1_1G59910 and ATTanz_1_1G70640 and ATTanz_1_2G14190 and ATTanz_1_2G29960 and ATTanz_1_3G30260 and ATTanz_1_4G28350 and ATTanz_1_5G66040 and AtCg00070 and AtCg00080 and AtCg00220 and AtCg00270 and AtCg00300 and AtCg00550 and AtCg00560 and AtCg00570 and AtCg00580 and AtCg00690 and AtCg00700) or (ATTanz_1_CG10110 and ATTanz_1_CG10540 and ATTanz_1_CG11160 and ATTanz_1_CG11250 and ATTanz_1_1G15490 and ATTanz_1_1G42390 and ATTanz_1_1G59910 and ATTanz_1_1G70640 and ATTanz_1_2G14190 and ATTanz_1_2G29960 and ATTanz_1_3G30260 and ATTanz_1_4G28350 and ATTanz_1_5G66040 and AtCg00070 and AtCg00080 and AtCg00220 and AtCg00270 and AtCg00300 and AtCg00550 and AtCg00560 and AtCg00570 and AtCg00580 and AtCg00690 and AtCg00700) or (ATTanz_1_CG10110 and ATTanz_1_CG10540 and ATTanz_1_CG11150 and ATTanz_1_CG11260 and ATTanz_1_1G15490 and ATTanz_1_1G42390 and ATTanz_1_1G59910 and ATTanz_1_1G70640 and ATTanz_1_2G14190 and ATTanz_1_2G29960 and ATTanz_1_3G30260 and ATTanz_1_4G28350 and ATTanz_1_5G66040 and AtCg00070 and AtCg00080 and AtCg00220 and AtCg00270 and AtCg00300 and AtCg00550 and AtCg00560 and AtCg00570 and AtCg00580 and AtCg00690 and AtCg00700) or (ATTanz_1_CG10360 and ATTanz_1_CG10500 and ATTanz_1_CG11040 and ATTanz_1_CG11150 and ATTanz_1_1G15490 and ATTanz_1_1G42390 and ATTanz_1_1G59910 and ATTanz_1_1G70640 and ATTanz_1_2G14190 and ATTanz_1_2G29960 and ATTanz_1_3G30260 and ATTanz_1_4G28350 and ATTanz_1_5G66040 and AtCg00070 and AtCg00080 and AtCg00220 and AtCg00270 and AtCg00300 and AtCg00550 and AtCg00560 and AtCg00570 and AtCg00580 and AtCg00690 and AtCg00700) or (ATTanz_1_CG10360 and ATTanz_1_CG10500 and ATTanz_1_CG11030 and ATTanz_1_CG11160 and ATTanz_1_1G15490 and ATTanz_1_1G42390 and ATTanz_1_1G59910 and ATTanz_1_1G70640 and ATTanz_1_2G14190 and ATTanz_1_2G29960 and ATTanz_1_3G30260 and ATTanz_1_4G28350 and ATTanz_1_5G66040 and AtCg00070 and AtCg00080 and AtCg00220 and AtCg00270 and AtCg00300 and AtCg00550 and AtCg00560 and AtCg00570 and AtCg00580 and AtCg00690 and AtCg00700) or (ATTanz_1_CG10360 and ATTanz_1_CG10500 and ATTanz_1_CG10940 and ATTanz_1_CG11250 and ATTanz_1_1G15490 and ATTanz_1_1G42390 and ATTanz_1_1G59910 and ATTanz_1_1G70640 and ATTanz_1_2G14190 and ATTanz_1_2G29960 and ATTanz_1_3G30260 and ATTanz_1_4G28350 and ATTanz_1_5G66040 and AtCg00070 and AtCg00080 and AtCg00220 and AtCg00270 and AtCg00300 and AtCg00550 and AtCg00560 and AtCg00570 and AtCg00580 and AtCg00690 and AtCg00700) or (ATTanz_1_CG10360 and ATTanz_1_CG10500 and ATTanz_1_CG10930 and ATTanz_1_CG11260 and ATTanz_1_1G15490 and ATTanz_1_1G42390 and ATTanz_1_1G59910 and ATTanz_1_1G70640 and ATTanz_1_2G14190 and ATTanz_1_2G29960 and ATTanz_1_3G30260 and ATTanz_1_4G28350 and ATTanz_1_5G66040 and AtCg00070 and AtCg00080 and AtCg00220 and AtCg00270 and AtCg00300 and AtCg00550 and AtCg00560 and AtCg00570 and AtCg00580 and AtCg00690 and AtCg00700) or (ATTanz_1_CG10360 and ATTanz_1_CG10500 and ATTanz_1_CG10730 and ATTanz_1_CG11460 and ATTanz_1_1G15490 and ATTanz_1_1G42390 and ATTanz_1_1G59910 and ATTanz_1_1G70640 and ATTanz_1_2G14190 and ATTanz_1_2G29960 and ATTanz_1_3G30260 and ATTanz_1_4G28350 and ATTanz_1_5G66040 and AtCg00070 and AtCg00080 and AtCg00220 and AtCg00270 and AtCg00300 and AtCg00550 and AtCg00560 and AtCg00570 and AtCg00580 and AtCg00690 and AtCg00700) or (ATTanz_1_CG10110 and ATTanz_1_CG10430 and ATTanz_1_CG11250 and ATTanz_1_CG11260 and ATTanz_1_1G15490 and ATTanz_1_1G42390 and ATTanz_1_1G59910 and ATTanz_1_1G70640 and ATTanz_1_2G14190 and ATTanz_1_2G29960 and ATTanz_1_3G30260 and ATTanz_1_4G28350 and ATTanz_1_5G66040 and AtCg00070 and AtCg00080 and AtCg00220 and AtCg00270 and AtCg00300 and AtCg00550 and AtCg00560 and AtCg00570 and AtCg00580 and AtCg00690 and AtCg00700) or (ATTanz_1_CG10110 and ATTanz_1_CG10430 and ATTanz_1_CG11160 and ATTanz_1_CG11350 and ATTanz_1_1G15490 and ATTanz_1_1G42390 and ATTanz_1_1G59910 and ATTanz_1_1G70640 and ATTanz_1_2G14190 and ATTanz_1_2G29960 and ATTanz_1_3G30260 and ATTanz_1_4G28350 and ATTanz_1_5G66040 and AtCg00070 and AtCg00080 and AtCg00220 and AtCg00270 and AtCg00300 and AtCg00550 and AtCg00560 and AtCg00570 and AtCg00580 and AtCg00690 and AtCg00700) or (ATTanz_1_CG10110 and ATTanz_1_CG10430 and ATTanz_1_CG11150 and ATTanz_1_CG11360 and ATTanz_1_1G15490 and ATTanz_1_1G42390 and ATTanz_1_1G59910 and ATTanz_1_1G70640 and ATTanz_1_2G14190 and ATTanz_1_2G29960 and ATTanz_1_3G30260 and ATTanz_1_4G28350 and ATTanz_1_5G66040 and AtCg00070 and AtCg00080 and AtCg00220 and AtCg00270 and AtCg00300 and AtCg00550 and AtCg00560 and AtCg00570 and AtCg00580 and AtCg00690 and AtCg00700) or (ATTanz_1_CG10040 and ATTanz_1_CG10500 and ATTanz_1_CG11250 and ATTanz_1_CG11260 and ATTanz_1_1G15490 and ATTanz_1_1G42390 and ATTanz_1_1G59910 and ATTanz_1_1G70640 and ATTanz_1_2G14190 and ATTanz_1_2G29960 and ATTanz_1_3G30260 and ATTanz_1_4G28350 and ATTanz_1_5G66040 and AtCg00070 and AtCg00080 and AtCg00220 and AtCg00270 and AtCg00300 and AtCg00550 and AtCg00560 and AtCg00570 and AtCg00580 and AtCg00690 and AtCg00700) or (ATTanz_1_CG10040 and ATTanz_1_CG10500 and ATTanz_1_CG11160 and ATTanz_1_CG11350 and ATTanz_1_1G15490 and ATTanz_1_1G42390 and ATTanz_1_1G59910 and ATTanz_1_1G70640 and ATTanz_1_2G14190 and ATTanz_1_2G29960 and ATTanz_1_3G30260 and ATTanz_1_4G28350 and ATTanz_1_5G66040 and AtCg00070 and AtCg00080 and AtCg00220 and AtCg00270 and AtCg00300 and AtCg00550 and AtCg00560 and AtCg00570 and AtCg00580 and AtCg00690 and AtCg00700) or (ATTanz_1_CG10040 and ATTanz_1_CG10500 and ATTanz_1_CG11150 and ATTanz_1_CG11360 and ATTanz_1_1G15490 and ATTanz_1_1G42390 and ATTanz_1_1G59910 and ATTanz_1_1G70640 and ATTanz_1_2G14190 and ATTanz_1_2G29960 and ATTanz_1_3G30260 and ATTanz_1_4G28350 and ATTanz_1_5G66040 and AtCg00070 and AtCg00080 and AtCg00220 and AtCg00270 and AtCg00300 and AtCg00550 and AtCg00560 and AtCg00570 and AtCg00580 and AtCg00690 and AtCg00700) or (ATTanz_1_CG10360 and ATTanz_1_CG10590 and ATTanz_1_CG10940 and ATTanz_1_CG11150 and ATTanz_1_1G15490 and ATTanz_1_1G42390 and ATTanz_1_1G59910 and ATTanz_1_1G70640 and ATTanz_1_2G14190 and ATTanz_1_2G29960 and ATTanz_1_3G30260 and ATTanz_1_4G28350 and ATTanz_1_5G66040 and AtCg00070 and AtCg00080 and AtCg00220 and AtCg00270 and AtCg00300 and AtCg00550 and AtCg00560 and AtCg00570 and AtCg00580 and AtCg00690 and AtCg00700) or (ATTanz_1_CG10360 and ATTanz_1_CG10590 and ATTanz_1_CG10930 and ATTanz_1_CG11160 and ATTanz_1_1G15490 and ATTanz_1_1G42390 and ATTanz_1_1G59910 and ATTanz_1_1G70640 and ATTanz_1_2G14190 and ATTanz_1_2G29960 and ATTanz_1_3G30260 and ATTanz_1_4G28350 and ATTanz_1_5G66040 and AtCg00070 and AtCg00080 and AtCg00220 and AtCg00270 and AtCg00300 and AtCg00550 and AtCg00560 and AtCg00570 and AtCg00580 and AtCg00690 and AtCg00700) or (ATTanz_1_CG10360 and ATTanz_1_CG10590 and ATTanz_1_CG10730 and ATTanz_1_CG11360 and ATTanz_1_1G15490 and ATTanz_1_1G42390 and ATTanz_1_1G59910 and ATTanz_1_1G70640 and ATTanz_1_2G14190 and ATTanz_1_2G29960 and ATTanz_1_3G30260 and ATTanz_1_4G28350 and ATTanz_1_5G66040 and AtCg00070 and AtCg00080 and AtCg00220 and AtCg00270 and AtCg00300 and AtCg00550 and AtCg00560 and AtCg00570 and AtCg00580 and AtCg00690 and AtCg00700) or (ATTanz_1_CG10300 and ATTanz_1_CG10430 and ATTanz_1_CG11150 and ATTanz_1_CG11160 and ATTanz_1_1G15490 and ATTanz_1_1G42390 and ATTanz_1_1G59910 and ATTanz_1_1G70640 and ATTanz_1_2G14190 and ATTanz_1_2G29960 and ATTanz_1_3G30260 and ATTanz_1_4G28350 and ATTanz_1_5G66040 and AtCg00070 and AtCg00080 and AtCg00220 and AtCg00270 and AtCg00300 and AtCg00550 and AtCg00560 and AtCg00570 and AtCg00580 and AtCg00690 and AtCg00700) or (ATTanz_1_CG10190 and ATTanz_1_CG10540 and ATTanz_1_CG11150 and ATTanz_1_CG11160 and ATTanz_1_1G15490 and ATTanz_1_1G42390 and ATTanz_1_1G59910 and ATTanz_1_1G70640 and ATTanz_1_2G14190 and ATTanz_1_2G29960 and ATTanz_1_3G30260 and ATTanz_1_4G28350 and ATTanz_1_5G66040 and AtCg00070 and AtCg00080 and AtCg00220 and AtCg00270 and AtCg00300 and AtCg00550 and AtCg00560 and AtCg00570 and AtCg00580 and AtCg00690 and AtCg00700) or (ATTanz_1_CG10110 and ATTanz_1_CG10540 and ATTanz_1_CG11040 and ATTanz_1_CG11350 and ATTanz_1_1G15490 and ATTanz_1_1G42390 and ATTanz_1_1G59910 and ATTanz_1_1G70640 and ATTanz_1_2G14190 and ATTanz_1_2G29960 and ATTanz_1_3G30260 and ATTanz_1_4G28350 and ATTanz_1_5G66040 and AtCg00070 and AtCg00080 and AtCg00220 and AtCg00270 and AtCg00300 and AtCg00550 and AtCg00560 and AtCg00570 and AtCg00580 and AtCg00690 and AtCg00700) or (ATTanz_1_CG10110 and ATTanz_1_CG10540 and ATTanz_1_CG11030 and ATTanz_1_CG11360 and ATTanz_1_1G15490 and ATTanz_1_1G42390 and ATTanz_1_1G59910 and ATTanz_1_1G70640 and ATTanz_1_2G14190 and ATTanz_1_2G29960 and ATTanz_1_3G30260 and ATTanz_1_4G28350 and ATTanz_1_5G66040 and AtCg00070 and AtCg00080 and AtCg00220 and AtCg00270 and AtCg00300 and AtCg00550 and AtCg00560 and AtCg00570 and AtCg00580 and AtCg00690 and AtCg00700) or (ATTanz_1_CG10110 and ATTanz_1_CG10540 and ATTanz_1_CG10940 and ATTanz_1_CG11450 and ATTanz_1_1G15490 and ATTanz_1_1G42390 and ATTanz_1_1G59910 and ATTanz_1_1G70640 and ATTanz_1_2G14190 and ATTanz_1_2G29960 and ATTanz_1_3G30260 and ATTanz_1_4G28350 and ATTanz_1_5G66040 and AtCg00070 and AtCg00080 and AtCg00220 and AtCg00270 and AtCg00300 and AtCg00550 and AtCg00560 and AtCg00570 and AtCg00580 and AtCg00690 and AtCg00700) or (ATTanz_1_CG10110 and ATTanz_1_CG10540 and ATTanz_1_CG10930 and ATTanz_1_CG11460 and ATTanz_1_1G15490 and ATTanz_1_1G42390 and ATTanz_1_1G59910 and ATTanz_1_1G70640 and ATTanz_1_2G14190 and ATTanz_1_2G29960 and ATTanz_1_3G30260 and ATTanz_1_4G28350 and ATTanz_1_5G66040 and AtCg00070 and AtCg00080 and AtCg00220 and AtCg00270 and AtCg00300 and AtCg00550 and AtCg00560 and AtCg00570 and AtCg00580 and AtCg00690 and AtCg00700) or (ATTanz_1_CG10110 and ATTanz_1_CG10430 and ATTanz_1_CG10930 and ATTanz_1_CG11570 and ATTanz_1_1G15490 and ATTanz_1_1G42390 and ATTanz_1_1G59910 and ATTanz_1_1G70640 and ATTanz_1_2G14190 and ATTanz_1_2G29960 and ATTanz_1_3G30260 and ATTanz_1_4G28350 and ATTanz_1_5G66040 and AtCg00070 and AtCg00080 and AtCg00220 and AtCg00270 and AtCg00300 and AtCg00550 and AtCg00560 and AtCg00570 and AtCg00580 and AtCg00690 and AtCg00700) or (ATTanz_1_CG10040 and ATTanz_1_CG10590 and ATTanz_1_CG11160 and ATTanz_1_CG11250 and ATTanz_1_1G15490 and ATTanz_1_1G42390 and ATTanz_1_1G59910 and ATTanz_1_1G70640 and ATTanz_1_2G14190 and ATTanz_1_2G29960 and ATTanz_1_3G30260 and ATTanz_1_4G28350 and ATTanz_1_5G66040 and AtCg00070 and AtCg00080 and AtCg00220 and AtCg00270 and AtCg00300 and AtCg00550 and AtCg00560 and AtCg00570 and AtCg00580 and AtCg00690 and AtCg00700) or (ATTanz_1_CG10040 and ATTanz_1_CG10590 and ATTanz_1_CG11150 and ATTanz_1_CG11260 and ATTanz_1_1G15490 and ATTanz_1_1G42390 and ATTanz_1_1G59910 and ATTanz_1_1G70640 and ATTanz_1_2G14190 and ATTanz_1_2G29960 and ATTanz_1_3G30260 and ATTanz_1_4G28350 and ATTanz_1_5G66040 and AtCg00070 and AtCg00080 and AtCg00220 and AtCg00270 and AtCg00300 and AtCg00550 and AtCg00560 and AtCg00570 and AtCg00580 and AtCg00690 and AtCg00700) or (ATTanz_1_CG10040 and ATTanz_1_CG10500 and ATTanz_1_CG10930 and ATTanz_1_CG11570 and ATTanz_1_1G15490 and ATTanz_1_1G42390 and ATTanz_1_1G59910 and ATTanz_1_1G70640 and ATTanz_1_2G14190 and ATTanz_1_2G29960 and ATTanz_1_3G30260 and ATTanz_1_4G28350 and ATTanz_1_5G66040 and AtCg00070 and AtCg00080 and AtCg00220 and AtCg00270 and AtCg00300 and AtCg00550 and AtCg00560 and AtCg00570 and AtCg00580 and AtCg00690 and AtCg00700) or (ATTanz_1_CG10300 and ATTanz_1_CG10540 and ATTanz_1_CG11040 and ATTanz_1_CG11150 and ATTanz_1_1G15490 and ATTanz_1_1G42390 and ATTanz_1_1G59910 and ATTanz_1_1G70640 and ATTanz_1_2G14190 and ATTanz_1_2G29960 and ATTanz_1_3G30260 and ATTanz_1_4G28350 and ATTanz_1_5G66040 and AtCg00070 and AtCg00080 and AtCg00220 and AtCg00270 and AtCg00300 and AtCg00550 and AtCg00560 and AtCg00570 and AtCg00580 and AtCg00690 and AtCg00700) or (ATTanz_1_CG10300 and ATTanz_1_CG10540 and ATTanz_1_CG11030 and ATTanz_1_CG11160 and ATTanz_1_1G15490 and ATTanz_1_1G42390 and ATTanz_1_1G59910 and ATTanz_1_1G70640 and ATTanz_1_2G14190 and ATTanz_1_2G29960 and ATTanz_1_3G30260 and ATTanz_1_4G28350 and ATTanz_1_5G66040 and AtCg00070 and AtCg00080 and AtCg00220 and AtCg00270 and AtCg00300 and AtCg00550 and AtCg00560 and AtCg00570 and AtCg00580 and AtCg00690 and AtCg00700) or (ATTanz_1_CG10300 and ATTanz_1_CG10540 and ATTanz_1_CG10940 and ATTanz_1_CG11250 and ATTanz_1_1G15490 and ATTanz_1_1G42390 and ATTanz_1_1G59910 and ATTanz_1_1G70640 and ATTanz_1_2G14190 and ATTanz_1_2G29960 and ATTanz_1_3G30260 and ATTanz_1_4G28350 and ATTanz_1_5G66040 and AtCg00070 and AtCg00080 and AtCg00220 and AtCg00270 and AtCg00300 and AtCg00550 and AtCg00560 and AtCg00570 and AtCg00580 and AtCg00690 and AtCg00700) or (ATTanz_1_CG10300 and ATTanz_1_CG10540 and ATTanz_1_CG10930 and ATTanz_1_CG11260 and ATTanz_1_1G15490 and ATTanz_1_1G42390 and ATTanz_1_1G59910 and ATTanz_1_1G70640 and ATTanz_1_2G14190 and ATTanz_1_2G29960 and ATTanz_1_3G30260 and ATTanz_1_4G28350 and ATTanz_1_5G66040 and AtCg00070 and AtCg00080 and AtCg00220 and AtCg00270 and AtCg00300 and AtCg00550 and AtCg00560 and AtCg00570 and AtCg00580 and AtCg00690 and AtCg00700) or (ATTanz_1_CG10300 and ATTanz_1_CG10540 and ATTanz_1_CG10730 and ATTanz_1_CG11460 and ATTanz_1_1G15490 and ATTanz_1_1G42390 and ATTanz_1_1G59910 and ATTanz_1_1G70640 and ATTanz_1_2G14190 and ATTanz_1_2G29960 and ATTanz_1_3G30260 and ATTanz_1_4G28350 and ATTanz_1_5G66040 and AtCg00070 and AtCg00080 and AtCg00220 and AtCg00270 and AtCg00300 and AtCg00550 and AtCg00560 and AtCg00570 and AtCg00580 and AtCg00690 and AtCg00700) or (ATTanz_1_CG10300 and ATTanz_1_CG10430 and ATTanz_1_CG10730 and ATTanz_1_CG11570 and ATTanz_1_1G15490 and ATTanz_1_1G42390 and ATTanz_1_1G59910 and ATTanz_1_1G70640 and ATTanz_1_2G14190 and ATTanz_1_2G29960 and ATTanz_1_3G30260 and ATTanz_1_4G28350 and ATTanz_1_5G66040 and AtCg00070 and AtCg00080 and AtCg00220 and AtCg00270 and AtCg00300 and AtCg00550 and AtCg00560 and AtCg00570 and AtCg00580 and AtCg00690 and AtCg00700) or (ATTanz_1_CG10190 and ATTanz_1_CG10540 and ATTanz_1_CG10730 and ATTanz_1_CG11570 and ATTanz_1_1G15490 and ATTanz_1_1G42390 and ATTanz_1_1G59910 and ATTanz_1_1G70640 and ATTanz_1_2G14190 and ATTanz_1_2G29960 and ATTanz_1_3G30260 and ATTanz_1_4G28350 and ATTanz_1_5G66040 and AtCg00070 and AtCg00080 and AtCg00220 and AtCg00270 and AtCg00300 and AtCg00550 and AtCg00560 and AtCg00570 and AtCg00580 and AtCg00690 and AtCg00700) or (ATTanz_1_CG10190 and ATTanz_1_CG10430 and ATTanz_1_CG11160 and ATTanz_1_CG11250 and ATTanz_1_1G15490 and ATTanz_1_1G42390 and ATTanz_1_1G59910 and ATTanz_1_1G70640 and ATTanz_1_2G14190 and ATTanz_1_2G29960 and ATTanz_1_3G30260 and ATTanz_1_4G28350 and ATTanz_1_5G66040 and AtCg00070 and AtCg00080 and AtCg00220 and AtCg00270 and AtCg00300 and AtCg00550 and AtCg00560 and AtCg00570 and AtCg00580 and AtCg00690 and AtCg00700) or (ATTanz_1_CG10190 and ATTanz_1_CG10430 and ATTanz_1_CG11150 and ATTanz_1_CG11260 and ATTanz_1_1G15490 and ATTanz_1_1G42390 and ATTanz_1_1G59910 and ATTanz_1_1G70640 and ATTanz_1_2G14190 and ATTanz_1_2G29960 and ATTanz_1_3G30260 and ATTanz_1_4G28350 and ATTanz_1_5G66040 and AtCg00070 and AtCg00080 and AtCg00220 and AtCg00270 and AtCg00300 and AtCg00550 and AtCg00560 and AtCg00570 and AtCg00580 and AtCg00690 and AtCg00700) or (ATTanz_1_CG10110 and ATTanz_1_CG10430 and ATTanz_1_CG11040 and ATTanz_1_CG11450 and ATTanz_1_1G15490 and ATTanz_1_1G42390 and ATTanz_1_1G59910 and ATTanz_1_1G70640 and ATTanz_1_2G14190 and ATTanz_1_2G29960 and ATTanz_1_3G30260 and ATTanz_1_4G28350 and ATTanz_1_5G66040 and AtCg00070 and AtCg00080 and AtCg00220 and AtCg00270 and AtCg00300 and AtCg00550 and AtCg00560 and AtCg00570 and AtCg00580 and AtCg00690 and AtCg00700) or (ATTanz_1_CG10110 and ATTanz_1_CG10430 and ATTanz_1_CG11030 and ATTanz_1_CG11460 and ATTanz_1_1G15490 and ATTanz_1_1G42390 and ATTanz_1_1G59910 and ATTanz_1_1G70640 and ATTanz_1_2G14190 and ATTanz_1_2G29960 and ATTanz_1_3G30260 and ATTanz_1_4G28350 and ATTanz_1_5G66040 and AtCg00070 and AtCg00080 and AtCg00220 and AtCg00270 and AtCg00300 and AtCg00550 and AtCg00560 and AtCg00570 and AtCg00580 and AtCg00690 and AtCg00700) or (ATTanz_1_CG10040 and ATTanz_1_CG10500 and ATTanz_1_CG11040 and ATTanz_1_CG11450 and ATTanz_1_1G15490 and ATTanz_1_1G42390 and ATTanz_1_1G59910 and ATTanz_1_1G70640 and ATTanz_1_2G14190 and ATTanz_1_2G29960 and ATTanz_1_3G30260 and ATTanz_1_4G28350 and ATTanz_1_5G66040 and AtCg00070 and AtCg00080 and AtCg00220 and AtCg00270 and AtCg00300 and AtCg00550 and AtCg00560 and AtCg00570 and AtCg00580 and AtCg00690 and AtCg00700) or (ATTanz_1_CG10040 and